Pathway: beta-Alanine metabolism - Synechococcus sp. JA-3-3Ab
KEGG pathway cya00410
Organism: Synechococcus sp. JA-3-3Ab (Prokaryotes > Bacteria > Cyanobacteriota > Synechococcus)
Projected from a reference pathway through KEGG orthologs, so not all of it need apply to this organism.
Class: Metabolism > Metabolism of other amino acids

Reactions:
  3-Oxopropanoate <=> beta-Alanine. L-Alanine + 3-Oxopropanoate <=> Pyruvate + beta-Alanine (R00907, EC 2.6.1.18). Catalysed by beta-alanine--pyruvate transaminase: CYA_0689.
  beta-Alanine => Pantothenate. ATP + (R)-Pantoate + beta-Alanine <=> AMP + Diphosphate + Pantothenate (R02473, EC 6.3.2.1). Catalysed by pantoate ligase / CMP/dCMP kinase: panC_cmk (CYA_2663).
  1,3-Diaminopropane => 3-Aminopropanal. 1,3-Diaminopropane + Oxygen + H2O <=> 3-Aminopropanal + Ammonia + Hydrogen peroxide (R03139, EC 1.4.3.21). Catalysed by primary-amine oxidase: CYA_1346.
